One subsystem of Published model iJN746, a genome-scale metabolic model of Pseudomonas putida KT2440: 4 reactions and 4 genes.
The model file names no subsystems; reactions are grouped by the subsystem or pathway that their identifiers have in BiGG, VMH, KEGG or MetaCyc, so a group may be only a fragment of its pathway.

1. adenosylcobinamide-phosphate synthase, EC 6.3.1.10
   adenosyl-cobyric acid + 1-Aminopropan-2-ol + ATP -> Adenosyl cobinamide + ADP + H+ + Phosphate  (cytosol)
   Genes: PP_1676 and PP_1675

2. adenosylcobinamide-phosphate synthase, EC 6.3.1.10
   adenosyl-cobyric acid + D-1-Aminopropan-2-ol O-phosphate + ATP -> Adenosyl cobinamide phosphate + ADP + H+ + Phosphate  (cytosol)
   Genes: PP_1676 and PP_1675

3. cob(II)yrinic acid a,c-diamide reductase
   2 Cob(II)yrinate a,c diamide + NADH -> 2 Cob(I)yrinate a,c diamide + H+ + NAD+  (cytosol)
   Genes: PP_1674

4. phosphopantothenate-cysteine ligase, EC 6.3.2.5
   D-4'-Phosphopantothenate + CTP + L-Cysteine -> N-((R)-4-Phosphopantothenoyl)-L-cysteine + CDP + H+ + Phosphate  (cytosol)
   Genes: PP_5285

Subsystem: Vitamins and Cofactor Biosynthesis